One subsystem of Nitrobacter winogradskyi Nb-255 SEED model (ModelSEED/ProjectNotebooks), a genome-scale metabolic model of Nitrobacter winogradskyi: 5 reactions and 8 genes.

1. L-Leucine:2-oxoglutarate aminotransferase, EC 2.6.1.6
   2-Oxoglutarate + L-Leucine ⇌ L-Glutamate + 4MOP  (cytosol)
   Genes: (peg.1523) or (peg.2420)

2. (S)-3-Hydroxy-3-methylglutaryl-CoA acetoacetate-lyase, EC 4.1.3.4
   HMG-CoA ⇌ Acetyl-CoA + Acetoacetate  (cytosol)
   Genes: peg.2487

3. Succinyl-CoA:3-oxo-acid CoA-transferase, EC 2.8.3.5
   Succinyl-CoA + Acetoacetate ⇌ Succinate + Acetoacetyl-CoA  (cytosol)
   Genes: peg.868 and peg.869

4. 3-Methylbutanoyl-CoA:(acceptor) 2,3-oxidoreductase, EC 1.3.99.3
   FAD + Isovaleryl-CoA ⇌ FADH2 + Dimethylacryloyl-CoA  (cytosol)
   Genes: peg.3027

5. 3-Methylcrotonoyl-CoA:carbon-dioxide ligase (ADP-forming), EC 6.4.1.4
   ATP + H2CO3 + Dimethylacryloyl-CoA ⇌ ADP + Phosphate + H+ + 3-Methylglutaconyl-CoA  (cytosol)
   Genes: peg.1089 and peg.1090

Genes: peg.1089, peg.1090, peg.868, peg.869, peg.1523, peg.2420, peg.2487, peg.3027

Subsystem: Leucine Degradation and HMG-CoA Metabolism